One subsystem of AGORA2 Staphylococcus aureus M0934, a genome-scale metabolic model of Staphylococcus aureus M0934, version 2.01: 22 reactions and 26 genes.

1. aldehyde dehydrogenase (aminoacetaldehyde, nad[c]), EC 1.2.1.3
   Aminoacetaldehyde + H2O + NAD+ <-> Glycine + 2 H+ + NADH  (cytosol)
   Genes: U3O_RS05570 or U3O_RS06495

2. acetoin dehydrogenase, EC 1.1.1.5
   (R)-Acetoin + NAD+ -> Diacetyl + H+ + NADH  (cytosol)
   Genes: U3O_RS09945

3. 2-Oxogluterate synthase, EC 1.2.4.2, 1.8.1.4, 2.3.1.61
   CO2 + NADH + Succinyl-CoA -> 2-Oxoglutarate + CoA + NAD+  (cytosol)
   Genes: U3O_RS16300 or U3O_RS16295

4. alcohol dehydrogenase (glycerol), EC 1.1.1.1
   D-Glyceraldehyde + H+ + NADH <-> Glycerol + NAD+  (cytosol)
   Genes: U3O_RS10055 or U3O_RS12250

5. Dihydroxyacetone phosphotransferase, EC 2.7.1.121
   glycerone + Phosphoenolpyruvate -> Dihydroxyacetone phosphate + Pyruvate  (cytosol)
   Genes: U3O_RS12470 or U3O_RS12470 or U3O_RS12465 or U3O_RS12460

6. D-Lactate Dehydrogenase, EC 1.1.1.28
   D-lactate + NAD+ <-> H+ + NADH + Pyruvate  (cytosol)
   Genes: U3O_RS08455 or U3O_RS08635

7. pyruvate formate lyase, EC 2.3.1.54
   CoA + Pyruvate -> Acetyl-CoA + Formate  (cytosol)
   Genes: U3O_RS10435 or U3O_RS10440

8. acetaldehyde dehydrogenase (acetylating), EC 1.2.1.10
   Acetaldehyde + CoA + NAD+ <-> Acetyl-CoA + H+ + NADH  (cytosol)
   Genes: U3O_RS10055

9. Acetyl-CoA:carbon-dioxide ligase (ADP-forming), EC 6.4.1.2
   Acetyl-CoA + Carboxybiotin-carboxyl-carrier protein -> Holocarboxylase (biotin covalent bound to Lys residue of apoC) + Malonyl-CoA  (cytosol)
   Genes: U3O_RS04305 and U3O_RS04310

10. phosphotransacetylase, EC 2.3.1.8
   Acetyl-CoA + phosphate <-> Acetyl phosphate + CoA  (cytosol)
   Genes: U3O_RS12165

11. acetate kinase, EC 2.7.2.1
   Acetate + ATP <-> Acetyl phosphate + ADP  (cytosol)
   Genes: U3O_RS04360

12. acylphosphatase (2), EC 3.6.1.7
   Acetyl phosphate + H2O -> Acetate + H+ + phosphate  (cytosol)
   Genes: U3O_RS16255

13. pyruvate oxidase, EC 1.2.2.2
   H2O + Pyruvate + Ubiquinone-8 -> Acetate + CO2 + Ubiquinol-8  (cytosol)
   Genes: U3O_RS08535 or U3O_RS08535

14. pyruvate decarboxylase, EC 4.1.1.1
   H+ + Pyruvate -> Acetaldehyde + CO2  (cytosol)
   Genes: U3O_RS10250

15. Hydroxyacylglutathione Hydrolase, EC 3.1.2.6
   H2O + (R)-S-lactoylglutathionate(1-) -> Reduced glutathione + H+ + D-lactate  (cytosol)
   Genes: U3O_RS17215

16. D-Lactate dehydrogenase irreversible, EC 1.1.2.4, 1.1.2.5
   2 Ferricytochrome c + D-lactate -> 2 Ferrocytochrome C + 2 H+ + Pyruvate  (cytosol)
   Genes: U3O_RS08635 or U3O_RS08455

17. D-lactate dehydrogenase, EC 1.1.2.4
   D-lactate + Ubiquinone-8 -> Pyruvate + Ubiquinol-8  (cytosol)
   Genes: U3O_RS08455 or U3O_RS08635

18. Lactaldehyde Dehydrogenase, EC 1.2.1.22
   H2O + (S)-lactaldehyde + NAD+ -> 2 H+ + L-lactate + NADH  (cytosol)
   Genes: U3O_RS10150

19. L-Lactate dehydrogenase, irreversible
   2 Ferricytochrome c + L-lactate -> 2 Ferrocytochrome C + 2 H+ + Pyruvate  (cytosol)
   Genes: U3O_RS08845 or U3O_RS10510

20. L-Lactate dehydrogenase (ubiquinone), EC 1.1.2.3
   L-lactate + Ubiquinone-8 -> Pyruvate + Ubiquinol-8  (cytosol)
   Genes: U3O_RS08845 or U3O_RS10510

21. L-Lactate dehydrogenase (menaquinone), EC 1.1.2.3
   L-lactate + Menaquinone 8 -> Menaquinol 8 + Pyruvate  (cytosol)
   Genes: U3O_RS10510 or U3O_RS08845

22. Malic Enzyme (NADP), EC 1.1.1.40
   L-malate + NADP+ -> CO2 + NADPH + Pyruvate  (cytosol)
   Genes: U3O_RS04315

Subsystem: Pyruvate metabolism